One subsystem of Path2Models BMID000000140331, a genome-scale metabolic model of Streptobacillus moniliformis (strain ATCC 14647 / DSM 12112 / NCTC 10651 / 9901): 1 reaction and 1 gene.
The model assigns no subsystems; reactions are grouped by the KEGG pathway of their KEGG reaction, so a group may be only a fragment of its pathway. Arrows are two-way because the pipeline did not curate directions.

1. FMNH2:NAD+ oxidoreductase, EC 1.5.1.-, 1.5.1.29, 1.5.1.39, 1.5.1.41, 1.5.1.42
   2 H(+) + NADH(2-) + flavin mononucleotide <-> FMNH2 + NAD(+)  (intracellular)
   Genes: MetaCyc_GHY8_1444_MONOMER
   KEGG R05705

Subsystem: Biosynthesis of type II polyketide products